Phenylalanine, tyrosine and tryptophan biosynthesis in Campylobacter concisus
Subsystem of 199.248 (emmamglass/ProbioticsAndWomensHealth), a genome-scale metabolic model of Campylobacter concisus. It holds 18 reactions and 21 genes.
The model file names no subsystems; reactions are grouped by the subsystem or pathway that their identifiers have in BiGG, VMH, KEGG or MetaCyc, so a group may be only a fragment of its pathway.
Identifiers like maqu:Maq22A_c16670 are KEGG genes, often of other species, which seem to stand in for this genome's matching genes.

reaction | equation | compartment | EC | gene rule | PMID
L-Arogenate hydro-lyase (decarboxylating) | Pretyrosine + H+ -> L-Phenylalanine + H2O + CO2 | cytosol | 4.2.1.51, 4.2.1.91 | maqu:Maq22A_c16670 or ccoc:CCON33237_1437 or vow:A9237_17550 or pcaf:DSC91_003331 or ful:C4N20_13790 or dho:Dia5BBH33_14200 | -
Dahpsyn-Rxn.N | D-Erythrose4-phosphate + H2O + Phosphoenolpyruvate -> Phosphate + DAHP | cytosol | 2.5.1.54, 4.1.2.15 | ccoc:CCON33237_1026 | -
3-Dehydroquinate-Synthase-Rxn.D | DAHP -> Phosphate + 5-Dehydroquinate | cytosol | 4.2.3.4 | ccoc:CCON33237_0902 | -
3-DEHYDROQUINATE-DEHYDRATASE-RXN | 5-Dehydroquinate <-> 3-Dehydroshikimate + H2O | cytosol | 4.2.1.10 | cco:CCC13826_0370 | -
Shikimate 5-Dehydrogenase | NADP + Shikimate <-> NADPH + H+ + 3-Dehydroshikimate | cytosol | 1.1.1.25, 1.1.1.282 | ccoc:CCON33237_1544 | -
ATP:shikimate 3-phosphotransferase | Shikimate + ATP <-> ADP + H+ + 3-phosphoshikimate | cytosol | 2.7.1.71 | ccoc:CCON33237_0370 | -
3-Phosphoshikimate 1-Carboxyvinyltransferase | 3-phosphoshikimate + Phosphoenolpyruvate -> 5-O--1-Carboxyvinyl-3-phosphoshikimate + Phosphate | cytosol | 2.5.1.19 | ccoc:CCON33237_0509 | -
Chorismate Synthase | 5-O--1-Carboxyvinyl-3-phosphoshikimate -> Chorismate + Phosphate | cytosol | 4.2.3.5 | ccoc:CCON33237_0019 | -
Chorismate Mutase | Chorismate -> Prephenate | cytosol | 5.4.99.5 | ccoc:CCON33237_1437 | -
Prephenate Dehydratase | Prephenate + H+ -> Phenylpyruvate + H2O + CO2 | cytosol | 4.2.1.51, 4.2.1.91 | maqu:Maq22A_c16670 or ccoc:CCON33237_1437 or vow:A9237_17550 or pcaf:DSC91_003331 or ful:C4N20_13790 or dho:Dia5BBH33_14200 | -
Prephenate Dehydrogenase | NAD + Prephenate -> p-hydroxyphenylpyruvate + NADH + CO2 | cytosol | 1.3.1.12 | ccoc:CCON33237_0474 | -
ANS | L-Glutamine + Chorismate -> Anthranilate + Pyruvate + L-Glutamate + H+ | cytosol | 4.1.3.27 | ccoc:CCON33237_1537 or ccoc:CCON33237_1424 | -
ANPRT | Anthranilate + PRPP -> PPi + H+ + N-5-phosphoribosyl-anthranilate | cytosol | 2.4.2.18 | ccoc:CCON33237_1537 or daa:AKL17_1428 | -
Pra Isomerase | N-5-phosphoribosyl-anthranilate <-> 1-(2-carboxyphenylamino)-1-deoxyribulose 5-phosphate | cytosol | 5.3.1.24 | ccoc:CCON33237_1536 | -
1-(2-Carboxyphenylamino)-1-deoxy-D-ribulose-5-phosphate | H+ + 1-(2-carboxyphenylamino)-1-deoxyribulose 5-phosphate -> Indoleglycerol phosphate + H2O + CO2 | cytosol | 4.1.1.48 | ccoc:CCON33237_1020 | -
(1S,2R)-1-C-(Indol-3-Yl)Glycerol 3-Phosphate D-Glyceraldehyde-3-Phosphate-Lyase | Indoleglycerol phosphate <-> Glyceraldehyde3-phosphate + indol | cytosol | 4.1.2.8, 4.2.1.20 | ccoc:CCON33237_1534 or ccoc:CCON33237_1535 | -
L-Serine hydro-lyase (adding indoleglycerol-phosphate) | L-Serine + indol -> L-Tryptophan + H2O | cytosol | 4.2.1.122, 4.2.1.20 | ccoc:CCON33237_1534 or ccoc:CCON33237_1535 | -
Chorismate Pyruvate-Lyase (Amino-Accepting; Anthranilate-Forming) | NH3 + Chorismate -> H2O + Pyruvate + H+ + Anthranilate | cytosol | 4.1.3.27 | ccoc:CCON33237_1537 or ccoc:CCON33237_1424 | -